Glycerolipid metabolism - Rippkaea orientalis PCC 8802
KEGG pathway cyh00561
Organism: Rippkaea orientalis PCC 8802 (Prokaryotes > Bacteria > Cyanobacteriota > Rippkaea)
Derived from the reference map by orthology, which does not show that the pathway is active here.
Class: Metabolism > Lipid metabolism

Acylglycerol degradation (module M00098, partly present)
(1) Triacylglycerol => 1,2-Diacyl-sn-glycerol. Triacylglycerol + H2O <=> 1,2-Diacyl-sn-glycerol + Fatty acid (R02250, EC 3.1.1.3). Catalysed by triacylglycerol lipase: Cyan8802_3948, Cyan8802_2431.
(2) 1,2-Diacyl-sn-glycerol => 1-Acylglycerol. 1,2-Diacyl-sn-glycerol + H2O <=> 1-Acylglycerol + Fatty acid (R02687, EC 3.1.1.3). Catalysed by triacylglycerol lipase: Cyan8802_3948, Cyan8802_2431.
(3) 1-Acylglycerol => Glycerol. Reaction R01351. No gene is listed for this step.

Triacylglycerol biosynthesis (module M00089, partly present)
(1) sn-Glycerol 3-phosphate => 1-Acyl-sn-glycerol 3-phosphate. Reaction R00851. No gene is listed for this step.
(2) 1-Acyl-sn-glycerol 3-phosphate => Phosphatidate. Phosphatidate + CoA <=> 1-Acyl-sn-glycerol 3-phosphate + Acyl-CoA (R02241, EC 2.3.1.51). Catalysed by 1-acyl-sn-glycerol-3-phosphate acyltransferase: Cyan8802_1303.
(3) Phosphatidate => 1,2-Diacyl-sn-glycerol. Reaction R02239. No gene is listed for this step.
(4) 1,2-Diacyl-sn-glycerol => Triacylglycerol. Triacylglycerol + CoA <=> 1,2-Diacyl-sn-glycerol + Acyl-CoA (R02251, EC 2.3.1.20). Catalysed by diacylglycerol/phytol O-acyltransferase: Cyan8802_0999.

Further reactions
- UDP-glucose => UDP-6-sulfoquinovose. UDP-glucose + Sulfite <=> UDP-6-sulfoquinovose + H2O (R05775, EC 3.13.1.1). Catalysed by UDP-sulfoquinovose synthase: Cyan8802_0639.
- Glycerol => sn-Glycerol 3-phosphate. ATP + Glycerol <=> ADP + sn-Glycerol 3-phosphate (R00847, EC 2.7.1.30). Catalysed by glycerol kinase: Cyan8802_1215.
- Acyl phosphate + sn-Glycerol 3-phosphate => 1-Acyl-sn-glycerol 3-phosphate. Acyl phosphate + sn-Glycerol 3-phosphate <=> 1-Acyl-sn-glycerol 3-phosphate + Orthophosphate (R12241, EC 2.3.1.275). Catalysed by acyl phosphate:glycerol-3-phosphate acyltransferase: Cyan8802_3272.
- 1,2-Diacyl-sn-glycerol => Phosphatidate. ATP + 1,2-Diacyl-sn-glycerol <=> ADP + Phosphatidate (R02240, EC 2.7.1.107). Catalysed by diacylglycerol kinase (ATP): Cyan8802_2325.
- 1,2-Diacyl-sn-glycerol => 3-D-Glucosyl-1,2-diacylglycerol. UDP-glucose + 1,2-Diacyl-sn-glycerol <=> UDP + 3-D-Glucosyl-1,2-diacylglycerol (R02689, EC 2.4.1.336). Catalysed by 1,2-diacylglycerol 3-beta-glucosyltransferase: Cyan8802_0614.
- 3-D-Glucosyl-1,2-diacylglycerol <=> 1,2-Diacyl-3-beta-D-galactosyl-sn-glycerol (R11080, EC 5.1.3.34). Catalysed by monoglucosyldiacylglycerol epimerase: Cyan8802_0613.
- D-Glyceraldehyde <=> D-Glycerate. D-Glyceraldehyde + NAD+ + H2O <=> D-Glycerate + NADH + H+ (R01752, EC 1.2.1.3). Catalysed by aldehyde dehydrogenase (NAD+): Cyan8802_0334, Cyan8802_1556.
- D-Glycerate => 3-Phospho-D-glycerate. ATP + D-Glycerate <=> ADP + 3-Phospho-D-glycerate (R01514, EC 2.7.1.31). Catalysed by D-glycerate 3-kinase: Cyan8802_1967.
- Acyl-[acyl-carrier protein] => Acyl phosphate. Acyl-[acyl-carrier protein] + Orthophosphate <=> Acyl phosphate + Acyl-carrier protein (R12240, EC 2.3.1.274). Catalysed by phosphate acyltransferase: Cyan8802_1834.
